CoA synthesis in Streptococcus sanguinis SK1056
Subsystem of AGORA2 Streptococcus sanguinis SK1056, a genome-scale metabolic model of Streptococcus sanguinis SK1056, version 2.01. It holds 10 reactions and 13 genes.

- 2-Dehydropantoate <=> 3-methyl-2-oxobutanoate + formaldehyde in the cytosol. 2 dehydropantoate formaldehyde lyase 3 methyl 2 oxobutanoate forming, encoded by WP_002922789.1 or HMPREF9393_RS08790. MetaNetX MNXR7147.
- apoprotein + CoA => acyl carrier protein + H+ + adenosine 3,5-bismonophosphate(4-) in the cytosol. acyl-carrier protein synthase (EC 2.7.8.7), encoded by HMPREF9393_RS06205 or (WP_002921435.1 or HMPREF9393_RS03845). MetaNetX MNXR81542.
- 2-Dehydropantoate + H+ + NADPH <=> NADP+ + (R)-Pantoate in the cytosol. 2 dehydropantoate 2 reductase (EC 1.1.1.169), encoded by HMPREF9393_RS06820 or ilvC [WP_002902418.1]. MetaNetX MNXR1788.
- ATP + (R)-Pantothenate => D-4-Phosphopantothenate + ADP + H+ in the cytosol. Pantothenate Kinase (EC 2.7.1.33), encoded by 888820.3.796_8.peg. Rhea 16376; KEGG R03018; MetaNetX MNXR103050.
- D-4-Phosphopantothenate + ATP + L-cysteine => N-((R)-4-Phosphopantothenoyl)-L-cysteine + AMP + H+ + Diphosphate in the cytosol. Phosphopantothenate-Cysteine Ligase (EC 6.3.2.-, 6.3.2.5), encoded by HMPREF9393_RS02960. Rhea 25159; KEGG R04230; MetaNetX MNXR103120.
- N-((R)-4-Phosphopantothenoyl)-L-cysteine + H+ => CO2 + Pantetheine 4-phosphate in the cytosol. Phosphopantothenoylcysteine Decarboxylase (EC 4.1.1.36), encoded by 888820.3.595.peg. Rhea 16796; KEGG R03269; MetaNetX MNXR103098.
- ATP + H+ + Pantetheine 4-phosphate => Dephospho-CoA + Diphosphate in the cytosol. Phosphopantetheine Adenylyltransferase (Ec 2.7.7.3), encoded by 888820.3.1193_15.peg. MetaNetX MNXR4514.
- ATP + Dephospho-CoA => ADP + CoA + H+ in the cytosol. Dephospho Coenzyme A Kinase (EC 2.7.1.24), encoded by 888820.3.211_12.peg. Rhea 18248; KEGG R00130; MetaNetX MNXR97762.
- ATP + pantetheine <=> ADP + H+ + Pantetheine 4-phosphate in the cytosol. ATP:Pantothenate 4-Phosphotransferase (EC 2.7.1.33), encoded by 888820.3.796_8.peg. MetaNetX MNXR5843.
- D-4-Phosphopantothenate + CTP + L-cysteine => N-((R)-4-Phosphopantothenoyl)-L-cysteine + CMP + H+ + Diphosphate in the cytosol. (R)-4-Phosphopantothenate:L-Cysteine Ligase Ec:6.3.2.5, encoded by 888820.3.596.peg. MetaNetX MNXR4400.